One subsystem of SN12C_Zielinski_2017_core (PhysiCelldFBA/dfba_sbml_models), a genome-scale metabolic model of Homo sapiens: 5 reactions and 56 genes.
The model file names no subsystems; reactions are grouped by the subsystem or pathway that their identifiers have in BiGG, VMH, KEGG or MetaCyc, so a group may be only a fragment of its pathway.

1. thioredoxin reductase (NADPH), EC 1.6.4.5, 1.8.1.9
   H+ + NADPH + Oxidized thioredoxin => NADP+ + Reduced thioredoxin  (cytosol)
   Genes: TXNRD1 or TXNRD1 or TXNRD1 or TXNRD1

2. NADH2 u10m
   5 H+ [mitochondrion] + NADH [mitochondrion] + Ubiquinone-10 [mitochondrion] => NAD+ [mitochondrion] + Ubiquinol-10 [mitochondrion] + 4 H+ [t]
   Genes: (NDUFA12 and NDUFA13 and MT-ND1 and MT-ND2 and MT-ND3 and MT-ND4 and MT-ND4L and MT-ND5 and MT-ND6 and NDUFA1 and NDUFA10 and NDUFA11 and NDUFA2 and NDUFA3 and COXFA4 and NDUFA5 and NDUFA6 and NDUFA7 and NDUFA8 and NDUFA9 and NDUFAB1 and NDUFB1 and NDUFB10 and NDUFB2 and NDUFB3 and NDUFB4 and NDUFB5 and NDUFB6 and NDUFB7 and NDUFB8 and NDUFB9 and NDUFC1 and NDUFC2 and NDUFS1 and NDUFS2 and NDUFS3 and NDUFS4 and NDUFS5 and NDUFS6 and NDUFS7 and NDUFS8 and NDUFV1 and NDUFV2 and NDUFV3 and TUSC3) or (NDUFA12 and NDUFA13 and MT-ND1 and MT-ND2 and MT-ND3 and MT-ND4 and MT-ND4L and MT-ND5 and MT-ND6 and NDUFA1 and NDUFA10 and NDUFA11 and NDUFA2 and NDUFA3 and COXFA4 and NDUFA5 and NDUFA6 and NDUFA7 and NDUFA8 and NDUFA9 and NDUFAB1 and NDUFB1 and NDUFB10 and NDUFB2 and NDUFB3 and NDUFB4 and NDUFB5 and NDUFB6 and NDUFB7 and NDUFB8 and NDUFB9 and NDUFC1 and NDUFC2 and NDUFS1 and NDUFS2 and NDUFS3 and NDUFS4 and NDUFS5 and NDUFS6 and NDUFS7 and NDUFS8 and NDUFV1 and NDUFV2 and NDUFV3 and TUSC3) or (NDUFA12 and NDUFA13 and MT-ND1 and MT-ND2 and MT-ND3 and MT-ND4 and MT-ND4L and MT-ND5 and MT-ND6 and NDUFA1 and NDUFA10 and NDUFA11 and NDUFA2 and NDUFA3 and COXFA4 and NDUFA5 and NDUFA6 and NDUFA7 and NDUFA8 and NDUFA9 and NDUFAB1 and NDUFB1 and NDUFB10 and NDUFB2 and NDUFB3 and NDUFB4 and NDUFB5 and NDUFB6 and NDUFB7 and NDUFB8 and NDUFB9 and NDUFC1 and NDUFC2 and NDUFS1 and NDUFS2 and NDUFS3 and NDUFS4 and NDUFS5 and NDUFS6 and NDUFS7 and NDUFS8 and NDUFV1 and NDUFV2 and NDUFV3 and TUSC3) or (NDUFA12 and NDUFA13 and MT-ND1 and MT-ND2 and MT-ND3 and MT-ND4 and MT-ND4L and MT-ND5 and MT-ND6 and NDUFA1 and NDUFA10 and NDUFA11 and NDUFA2 and NDUFA3 and COXFA4 and NDUFA5 and NDUFA6 and NDUFA7 and NDUFA8 and NDUFA9 and NDUFAB1 and NDUFB1 and NDUFB10 and NDUFB2 and NDUFB3 and NDUFB4 and NDUFB5 and NDUFB6 and NDUFB7 and NDUFB8 and NDUFB9 and NDUFC1 and NDUFC2 and NDUFS1 and NDUFS2 and NDUFS3 and NDUFS4 and NDUFS5 and NDUFS6 and NDUFS7 and NDUFS8 and NDUFV1 and NDUFV2 and NDUFV3 and TUSC3) or (NDUFA12 and NDUFA13 and MT-ND1 and MT-ND2 and MT-ND3 and MT-ND4 and MT-ND4L and MT-ND5 and MT-ND6 and NDUFA1 and NDUFA10 and NDUFA11 and NDUFA2 and NDUFA3 and COXFA4 and NDUFA5 and NDUFA6 and NDUFA7 and NDUFA8 and NDUFA9 and NDUFAB1 and NDUFB1 and NDUFB10 and NDUFB2 and NDUFB3 and NDUFB4 and NDUFB5 and NDUFB6 and NDUFB7 and NDUFB8 and NDUFB9 and NDUFC1 and NDUFC2 and NDUFS1 and NDUFS2 and NDUFS3 and NDUFS4 and NDUFS5 and NDUFS6 and NDUFS7 and NDUFS8 and NDUFV1 and NDUFV2 and NDUFV3 and TUSC3) or (NDUFA12 and NDUFA13 and MT-ND1 and MT-ND2 and MT-ND3 and MT-ND4 and MT-ND4L and MT-ND5 and MT-ND6 and NDUFA1 and NDUFA10 and NDUFA11 and NDUFA2 and NDUFA3 and COXFA4 and NDUFA5 and NDUFA6 and NDUFA7 and NDUFA8 and NDUFA9 and NDUFAB1 and NDUFB1 and NDUFB10 and NDUFB2 and NDUFB3 and NDUFB4 and NDUFB5 and NDUFB6 and NDUFB7 and NDUFB8 and NDUFB9 and NDUFC1 and NDUFC2 and NDUFS1 and NDUFS2 and NDUFS3 and NDUFS4 and NDUFS5 and NDUFS6 and NDUFS7 and NDUFS8 and NDUFV1 and NDUFV2 and NDUFV3 and TUSC3) or (NDUFA12 and NDUFA13 and MT-ND1 and MT-ND2 and MT-ND3 and MT-ND4 and MT-ND4L and MT-ND5 and MT-ND6 and NDUFA1 and NDUFA10 and NDUFA11 and NDUFA2 and NDUFA3 and COXFA4 and NDUFA5 and NDUFA6 and NDUFA7 and NDUFA8 and NDUFA9 and NDUFAB1 and NDUFB1 and NDUFB10 and NDUFB2 and NDUFB3 and NDUFB4 and NDUFB5 and NDUFB6 and NDUFB7 and NDUFB8 and NDUFB9 and NDUFC1 and NDUFC2 and NDUFS1 and NDUFS2 and NDUFS3 and NDUFS4 and NDUFS5 and NDUFS6 and NDUFS7 and NDUFS8 and NDUFV1 and NDUFV2 and NDUFV3 and TUSC3) or (NDUFA12 and NDUFA13 and MT-ND1 and MT-ND2 and MT-ND3 and MT-ND4 and MT-ND4L and MT-ND5 and MT-ND6 and NDUFA1 and NDUFA10 and NDUFA11 and NDUFA2 and NDUFA3 and COXFA4 and NDUFA5 and NDUFA6 and NDUFA7 and NDUFA8 and NDUFA9 and NDUFAB1 and NDUFB1 and NDUFB10 and NDUFB2 and NDUFB3 and NDUFB4 and NDUFB5 and NDUFB6 and NDUFB7 and NDUFB8 and NDUFB9 and NDUFC1 and NDUFC2 and NDUFS1 and NDUFS2 and NDUFS3 and NDUFS4 and NDUFS5 and NDUFS6 and NDUFS7 and NDUFS8 and NDUFV1 and NDUFV2 and NDUFV3 and TUSC3)

3. ATP synthase (four protons for one ATP), EC 3.6.3.14
   ADP [mitochondrion] + Phosphate [mitochondrion] + 4 H+ [t] => ATP [mitochondrion] + 3 H+ [mitochondrion] + H2O [mitochondrion]

4. CYOR u10m
   2 Ferricytochrome c [mitochondrion] + 2 H+ [mitochondrion] + Ubiquinol-10 [mitochondrion] => 2 Ferrocytochrome C [mitochondrion] + Ubiquinone-10 [mitochondrion] + 4 H+ [t]
   Genes: (CYC1 and MT-CYB and UQCR10 and UQCRQ and UQCR11 and UQCRB and UQCRC1 and UQCRC2 and UQCRFS1 and UQCRH) or (CYC1 and MT-CYB and UQCR10 and UQCRQ and UQCR11 and UQCRB and UQCRC1 and UQCRC2 and UQCRFS1 and UQCRH)

5. Cytochromecoxidase,mitochondrialComplexIV, EC 1.9.3.1
   4 Ferrocytochrome C [mitochondrion] + 8 H+ [mitochondrion] + O2 [mitochondrion] => 4 Ferricytochrome c [mitochondrion] + 2 H2O [mitochondrion] + 4 H+ [t]
   Genes: (UQCRC1 and UQCRH and MT-CYB and UQCR11 and UQCR10 and UQCRC2 and CYC1 and UQCRFS1 and UQCRQ and UQCRB) or (UQCRC1 and UQCRH and UQCR10 and UQCR11 and MT-CYB and UQCRC2 and UQCRFS1 and CYC1 and UQCRQ and UQCRB)

Subsystem: Oxidative Phosphorylation